Path2Models BMID000000141026: Penicillin and cephalosporin biosynthesis
Organism: Methylococcus capsulatus (strain ATCC 33009 / NCIMB 11132 / Bath)
2 reactions and 2 genes.
The model assigns no subsystems; reactions are grouped by the KEGG pathway of their KEGG reaction, so a group may be only a fragment of its pathway. Arrows are two-way because the pipeline did not curate directions.

1. Penicillin amidohydrolase, EC 3.5.1.11
   H2O + penicillin <=> 6-aminopenicillanic acid zwitterion + fatty acid anion  (intracellular)
   Genes: MCA_RS14840

2. Penicillin hydrolase, EC 3.5.2.6
   H2O + penicillin <=> penicilloic acid  (intracellular)
   Genes: blaOXA

Genes: MCA_RS14840, blaOXA